Alcanivorax-pacificus (paromita98/RECONSTRUCTION-OF-GENOME-SCALE-METABOLIC-MODEL): mycolate biosynthesis
Organism: Isoalcanivorax pacificus
66 reactions and 18 genes.

reaction | equation | compartment | EC | gene rule | PMID
Propanoyl-CoA:carbon-dioxide ligase (ADP-forming) | ATP + H2CO3 + Propionyl-CoA -> Phosphate + H+ + ADP + D-methylmalonyl-CoA | cytosol | 6.4.1.3 | NZ_CP004387_1_1924425_1922467 and (NZ_CP004387_1_1926837_1925233 or NZ_CP004387_1_2286497_2287969) | -
Dodecanoyl-[acyl-carrier protein]:malonyl-CoA C-acyltransferase(decarboxylating, oxoacyl- and enoyl-reducing) | H+ + NADH + (2E)-Dodecenoyl-[acp] -> NAD + Dodecanoyl-ACP | cytosol | 2.3.1.86 | NZ_CP004387_1_1498145_1499656 or NZ_CP004387_1_2188191_2188967 or NZ_CP004387_1_2578796_2577306 or NZ_CP004387_1_4140380_4138749 | -
dodecanoyl-[acyl-carrier-protein]:malonyl-[acyl-carrier-protein] C-acyltransferase (decarboxylating) | H+ + Dodecanoyl-ACP + Malonyl-acyl-carrierprotein- -> CO2 + 3-oxotetradecanoyl-acp + ACP | cytosol | 2.3.1.86 | NZ_CP004387_1_1498145_1499656 or NZ_CP004387_1_1880070_1881305 or NZ_CP004387_1_2578796_2577306 or NZ_CP004387_1_2795694_2796902 or NZ_CP004387_1_4140380_4138749 | -
(3R)-3-Hydroxytetradecanoyl-[acyl-carrier-protein]:NADP+ oxidoreductase | NADP + HMA <-> H+ + NADPH + 3-oxotetradecanoyl-acp | cytosol | 2.3.1.86 | NZ_CP004387_1_1498145_1499656 or NZ_CP004387_1_1878722_1879459 or NZ_CP004387_1_2578796_2577306 or NZ_CP004387_1_4140380_4138749 | -
acetyl-CoA:[acyl-carrier-protein] S-acetyltransferase | Acetyl-CoA + ACP <-> CoA + Acetyl-ACP | cytosol | 2.3.1.38 | (NZ_CP004387_1_1159617_1162766 or NZ_CP004387_1_1174996_1180008 or NZ_CP004387_1_1179253_1184508) and (NZ_CP004387_1_1170067_1177032 or NZ_CP004387_1_1184903_1192474) | -
Acyl-[acyl-carrier-protein]:malonyl-[acyl-carrier-protein] C-acyltransferase (decarboxylating) | H+ + Malonyl-acyl-carrierprotein- + Acetyl-ACP -> CO2 + Acetoacetyl-ACP + ACP | cytosol | 2.3.1.86 | NZ_CP004387_1_1498145_1499656 or NZ_CP004387_1_1880070_1881305 or NZ_CP004387_1_2578796_2577306 or NZ_CP004387_1_2795694_2796902 or NZ_CP004387_1_4140380_4138749 | -
(3R)-3-Hydroxybutanoyl-[acyl-carrier protein]:NADP+ oxidoreductase | NADP + (R)-3-Hydroxybutanoyl-[acyl-carrier protein] <-> H+ + NADPH + Acetoacetyl-ACP | cytosol | 2.3.1.86 | NZ_CP004387_1_1498145_1499656 or NZ_CP004387_1_1878722_1879459 or NZ_CP004387_1_2578796_2577306 or NZ_CP004387_1_4140380_4138749 | -
Malonyl-CoA:[acyl-carrier-protein] S-malonyltransferase | Malonyl-CoA + ACP -> CoA + Malonyl-acyl-carrierprotein- | cytosol | 2.3.1.86 | NZ_CP004387_1_1498145_1499656 or NZ_CP004387_1_2578796_2577306 or NZ_CP004387_1_4140380_4138749 | -
Octanoyl-[acyl-carrier protein]:malonyl-[acyl-carrier-protein] C-acyltransferase (decarboxylating) | H+ + Octanoyl-ACP + Malonyl-acyl-carrierprotein- -> CO2 + 3-oxodecanoyl-acp + ACP | cytosol | 2.3.1.86 | NZ_CP004387_1_1498145_1499656 or NZ_CP004387_1_1880070_1881305 or NZ_CP004387_1_2578796_2577306 or NZ_CP004387_1_2795694_2796902 or NZ_CP004387_1_4140380_4138749 | -
(3R)-3-Hydroxydecanoyl-[acyl-carrier-protein]:NADP+ oxidoreductase | H+ + NADPH + 3-oxodecanoyl-acp -> NADP + (R)-3-Hydroxydecanoyl-[acyl-carrier protein] | cytosol | 2.3.1.86 | NZ_CP004387_1_1498145_1499656 or NZ_CP004387_1_1878722_1879459 or NZ_CP004387_1_2578796_2577306 or NZ_CP004387_1_4140380_4138749 | -
(3R)-3-Hydroxybutanoyl-[acyl-carrier-protein] hydro-lyase | (R)-3-Hydroxydecanoyl-[acyl-carrier protein] <-> H2O + (2E)-Decenoyl-[acp] | cytosol | 2.3.1.86 | NZ_CP004387_1_1498145_1499656 or NZ_CP004387_1_2578796_2577306 or NZ_CP004387_1_2736362_2735931 or NZ_CP004387_1_2795094_2795603 or NZ_CP004387_1_4140380_4138749 | -
Decanoyl-[acyl-carrier protein]:malonyl-CoA C-acyltransferase(decarboxylating, oxoacyl- and enoyl-reducing) | H+ + NADH + (2E)-Decenoyl-[acp] -> NAD + Decanoyl-ACP | cytosol | 2.3.1.86 | NZ_CP004387_1_1498145_1499656 or NZ_CP004387_1_2188191_2188967 or NZ_CP004387_1_2578796_2577306 or NZ_CP004387_1_4140380_4138749 | -
Decanoyl-[acyl-carrier protein]:malonyl-[acyl-carrier-protein] C-acyltransferase (decarboxylating) | H+ + Decanoyl-ACP + Malonyl-acyl-carrierprotein- -> CO2 + 3-oxododecanoyl-acp + ACP | cytosol | 2.3.1.86 | NZ_CP004387_1_1498145_1499656 or NZ_CP004387_1_1880070_1881305 or NZ_CP004387_1_2578796_2577306 or NZ_CP004387_1_2795694_2796902 or NZ_CP004387_1_4140380_4138749 | -
(3R)-3-Hydroxydodecanoyl-[acyl-carrier-protein]:NADP+ oxidoreductase | NADP + D-3-Hydroxydodecanoyl-[acp] <-> H+ + NADPH + 3-oxododecanoyl-acp | cytosol | 2.3.1.86 | NZ_CP004387_1_1498145_1499656 or NZ_CP004387_1_1878722_1879459 or NZ_CP004387_1_2578796_2577306 or NZ_CP004387_1_4140380_4138749 | -
Tetradecanoyl-[acyl-carrier protein]:malonyl-[acyl-carrier-protein] C-acyltransferase (decarboxylating) | H+ + Myristoyl-ACP + Malonyl-acyl-carrierprotein- -> CO2 + 3-oxohexadecanoyl-acp + ACP | cytosol | 2.3.1.86 | NZ_CP004387_1_1498145_1499656 or NZ_CP004387_1_1880070_1881305 or NZ_CP004387_1_2578796_2577306 or NZ_CP004387_1_2795694_2796902 or NZ_CP004387_1_4140380_4138749 | -
(3R)-3-Hydroxypalmitoyl-[acyl-carrier-protein]:NADP+ oxidoreductase | NADP + R-3-hydroxypalmitoyl-acyl-carrierprotein- <-> H+ + NADPH + 3-oxohexadecanoyl-acp | cytosol | 2.3.1.86 | NZ_CP004387_1_1498145_1499656 or NZ_CP004387_1_1878722_1879459 or NZ_CP004387_1_2578796_2577306 or NZ_CP004387_1_4140380_4138749 | -
butyryl-[acyl-carrier protein]:malonyl-[acyl-carrier-protein] C-acyltransferase (decarboxylating) | H+ + Butyryl-ACP + Malonyl-acyl-carrierprotein- -> CO2 + 3-Oxohexanoyl-[acp] + ACP | cytosol | 2.3.1.86 | NZ_CP004387_1_1498145_1499656 or NZ_CP004387_1_1880070_1881305 or NZ_CP004387_1_2578796_2577306 or NZ_CP004387_1_2795694_2796902 or NZ_CP004387_1_4140380_4138749 | -
(3R)-3-Hydroxyhexanoyl-[acyl-carrier-protein]:NADP+ oxidoreductase | NADP + D-3-Hydroxyhexanoyl-[acp] <-> H+ + NADPH + 3-Oxohexanoyl-[acp] | cytosol | 2.3.1.86 | NZ_CP004387_1_1498145_1499656 or NZ_CP004387_1_1878722_1879459 or NZ_CP004387_1_2578796_2577306 or NZ_CP004387_1_4140380_4138749 | -
hexanoyl-[acyl-carrier protein]:malonyl-[acyl-carrier-protein] C-acyltransferase (decarboxylating) | H+ + Hexanoyl-ACP + Malonyl-acyl-carrierprotein- -> CO2 + 3-oxooctanoyl-acp + ACP | cytosol | 2.3.1.86 | NZ_CP004387_1_1498145_1499656 or NZ_CP004387_1_1880070_1881305 or NZ_CP004387_1_2578796_2577306 or NZ_CP004387_1_2795694_2796902 or NZ_CP004387_1_4140380_4138749 | -
(3R)-3-Hydroxyoctanoyl-[acyl-carrier-protein]:NADP+ oxidoreductase | NADP + (R)-3-Hydroxyoctanoyl-[acyl-carrier protein] <-> H+ + NADPH + 3-oxooctanoyl-acp | cytosol | 2.3.1.86 | NZ_CP004387_1_1498145_1499656 or NZ_CP004387_1_1878722_1879459 or NZ_CP004387_1_2578796_2577306 or NZ_CP004387_1_4140380_4138749 | -
3-oxoacyl-[acyl-carrier-protein] synthase (n-C12:1) | H+ + Malonyl-acyl-carrierprotein- + cis-dec-3-enoyl-[acyl-carrier protein] -> CO2 + ACP + 3-oxo-cis-dodec-5-enoyl-[acyl-carrier protein] | cytosol | 2.3.1.179, 2.3.1.41 | NZ_CP004387_1_1880070_1881305 or NZ_CP004387_1_2795694_2796902 | -
3-oxoacyl-[acyl-carrier-protein] reductase (n-C12:1) | H+ + NADPH + 3-oxo-cis-dodec-5-enoyl-[acyl-carrier protein] <-> NADP + (R)-3-hydroxy-cis-dodec-5-enoyl-[acyl-carrier protein] | cytosol | 1.1.1.100 | NZ_CP004387_1_1878722_1879459 | -
3-hydroxyacyl-[acyl-carrier-protein] dehydratase (n-C12:1) | (R)-3-hydroxy-cis-dodec-5-enoyl-[acyl-carrier protein] -> H2O + trans-3-cis-5-dodecenoyl-[acyl-carrier protein] | cytosol | 4.2.1.59, 4.2.1.58, 4.2.1.60, 4.2.1.61 | NZ_CP004387_1_2736362_2735931 or NZ_CP004387_1_2795094_2795603 | -
enoyl-[acyl-carrier-protein] reductase (NADH) (n-C12:1) | H+ + NADH + trans-3-cis-5-dodecenoyl-[acyl-carrier protein] <-> NAD + cis-dodec-5-enoyl-[acyl-carrier protein] | cytosol | 1.3.1.9 | NZ_CP004387_1_2188191_2188967 | -
3-oxoacyl-[acyl-carrier-protein] synthase (n-C14:1) | H+ + Malonyl-acyl-carrierprotein- + cis-dodec-5-enoyl-[acyl-carrier protein] -> CO2 + ACP + 3-oxo-cis-myristol-7-eoyl-[acyl-carrier protein] | cytosol | 2.3.1.179, 2.3.1.41 | NZ_CP004387_1_1880070_1881305 or NZ_CP004387_1_2795694_2796902 | -
3-oxoacyl-[acyl-carrier-protein] reductase (n-C14:1) | H+ + NADPH + 3-oxo-cis-myristol-7-eoyl-[acyl-carrier protein] <-> NADP + (R)-3-hydroxy-cis-myristol-7-eoyl-[acyl-carrier protein] | cytosol | 1.1.1.100 | NZ_CP004387_1_1878722_1879459 | -
3-hydroxyacyl-[acyl-carrier-protein] dehydratase (n-C14:1) | (R)-3-hydroxy-cis-myristol-7-eoyl-[acyl-carrier protein] -> H2O + trans-3-cis-7-myristoleoyl-[acyl-carrier protein] | cytosol | 4.2.1.59, 4.2.1.58, 4.2.1.60, 4.2.1.61 | NZ_CP004387_1_2736362_2735931 or NZ_CP004387_1_2795094_2795603 | -
enoyl-[acyl-carrier-protein] reductase (NADH) (n-C14:1) | H+ + NADH + trans-3-cis-7-myristoleoyl-[acyl-carrier protein] <-> NAD + Tetradecenoyl-ACP | cytosol | 1.3.1.9 | NZ_CP004387_1_2188191_2188967 | -
3-oxoacyl-[acyl-carrier-protein] synthase (n-C16:1) | H+ + Malonyl-acyl-carrierprotein- + Tetradecenoyl-ACP -> CO2 + ACP + 3-oxo-cis-palm-9-eoyl-[acyl-carrier protein] | cytosol | 2.3.1.179, 2.3.1.41 | NZ_CP004387_1_1880070_1881305 or NZ_CP004387_1_2795694_2796902 | -
3-oxoacyl-[acyl-carrier-protein] reductase (n-C16:1) | H+ + NADPH + 3-oxo-cis-palm-9-eoyl-[acyl-carrier protein] <-> NADP + (R)-3-hydroxy-cis-palm-9-eoyl-[acyl-carrier protein] | cytosol | 1.1.1.100 | NZ_CP004387_1_1878722_1879459 | -
3-hydroxyacyl-[acyl-carrier-protein] dehydratase (n-C16:1) | (R)-3-hydroxy-cis-palm-9-eoyl-[acyl-carrier protein] -> H2O + trans-3-cis-9-palmitoleoyl-[acyl-carrier protein] | cytosol | 4.2.1.59, 4.2.1.58, 4.2.1.60, 4.2.1.61 | NZ_CP004387_1_2736362_2735931 or NZ_CP004387_1_2795094_2795603 | -
enoyl-[acyl-carrier-protein] reductase (NADH) (n-C16:1) | H+ + NADH + trans-3-cis-9-palmitoleoyl-[acyl-carrier protein] <-> NAD + Hexadecenoyl-ACP | cytosol | 1.3.1.9 | NZ_CP004387_1_2188191_2188967 | -
3-oxoacyl-[acyl-carrier-protein] synthase (n-C18:1) | H+ + Malonyl-acyl-carrierprotein- + Hexadecenoyl-ACP -> CO2 + ACP + 3-oxo-cis-vacc-11-enoyl-[acyl-carrier protein] | cytosol | 2.3.1.179, 2.3.1.41 | NZ_CP004387_1_1880070_1881305 or NZ_CP004387_1_2795694_2796902 | -
3-oxoacyl-[acyl-carrier-protein] reductase (n-C18:1) | H+ + NADPH + 3-oxo-cis-vacc-11-enoyl-[acyl-carrier protein] <-> NADP + (R)-3-hydroxy-cis-vacc-11-enoyl-[acyl-carrier protein] | cytosol | 1.1.1.100 | NZ_CP004387_1_1878722_1879459 | -
3-hydroxyacyl-[acyl-carrier-protein] dehydratase (n-C18:1) | (R)-3-hydroxy-cis-vacc-11-enoyl-[acyl-carrier protein] -> H2O + trans-3-cis-11-vacceoyl-[acyl-carrier protein] | cytosol | 4.2.1.59, 4.2.1.58, 4.2.1.60, 4.2.1.61 | NZ_CP004387_1_2736362_2735931 or NZ_CP004387_1_2795094_2795603 | -
enoyl-[acyl-carrier-protein] reductase (NADH) (n-C18:1) | H+ + NADH + trans-3-cis-11-vacceoyl-[acyl-carrier protein] <-> NAD + Octadecenoyl-ACP | cytosol | 1.3.1.9 | NZ_CP004387_1_2188191_2188967 | -
3-oxoacyl-[acyl-carrier-protein] synthase (n-C18:0) | H+ + Malonyl-acyl-carrierprotein- + Palmitoyl-ACP -> CO2 + ACP + 3-Oxooctadecanoyl-[acyl-carrier protein] | cytosol | 2.3.1.179, 2.3.1.41 | NZ_CP004387_1_1880070_1881305 or NZ_CP004387_1_2795694_2796902 | -
3-oxoacyl-[acyl-carrier-protein] reductase (n-C18:0) | H+ + NADPH + 3-Oxooctadecanoyl-[acyl-carrier protein] <-> NADP + R-3-Hydroxyoctadecanoyl-acyl-carrierprotein- | cytosol | 1.1.1.100 | NZ_CP004387_1_1878722_1879459 | -
3-hydroxyacyl-[acyl-carrier-protein] dehydratase (n-C18:0) | R-3-Hydroxyoctadecanoyl-acyl-carrierprotein- -> H2O + trans-octadec-2-enoyl-[acyl-carrier protein] | cytosol | 4.2.1.59, 4.2.1.58, 4.2.1.60, 4.2.1.61 | NZ_CP004387_1_2736362_2735931 or NZ_CP004387_1_2795094_2795603 | -
b-ketoacyl synthetase (Iso-C14:0) | 12 H+ + 8 NADPH + 4 Malonyl-acyl-carrierprotein- + Iso-C6:0 ACP -> 4 H2O + 4 CO2 + 8 NADP + 4 ACP + Iso-C14:0 ACP | cytosol | 2.3.1.179, 2.3.1.41 | NZ_CP004387_1_1880070_1881305 or NZ_CP004387_1_2795694_2796902 | -
b-ketoacyl synthetase (Iso-C15:0) | 12 H+ + 8 NADPH + 4 Malonyl-acyl-carrierprotein- + Iso-C7:0 ACP -> 4 H2O + 4 CO2 + 8 NADP + 4 ACP + iso-C15:0 ACP | cytosol | 2.3.1.179, 2.3.1.41 | NZ_CP004387_1_1880070_1881305 or NZ_CP004387_1_2795694_2796902 | -
b-ketoacyl synthetase (C15:0) | 15 H+ + 10 NADPH + 5 Malonyl-acyl-carrierprotein- + Fatty Acid (n-C5:0 ACP) -> 5 H2O + 5 CO2 + 10 NADP + 5 ACP + pentadecanoyl-ACP (n-C15:0ACP) | cytosol | 2.3.1.179, 2.3.1.41 | NZ_CP004387_1_1880070_1881305 or NZ_CP004387_1_2795694_2796902 | -
b-ketoacyl synthetase (Iso-C16:0) | 15 H+ + 10 NADPH + 5 Malonyl-acyl-carrierprotein- + Iso-C6:0 ACP -> 5 H2O + 5 CO2 + 10 NADP + 5 ACP + Iso-C16:0 ACP | cytosol | 2.3.1.179, 2.3.1.41 | NZ_CP004387_1_1880070_1881305 or NZ_CP004387_1_2795694_2796902 | -
b-ketoacyl synthetase (C17:0) | 18 H+ + 12 NADPH + 6 Malonyl-acyl-carrierprotein- + Fatty Acid (n-C5:0 ACP) -> 6 H2O + 6 CO2 + 12 NADP + 6 ACP + heptadecanoyl-ACP (n-C17:0ACP) | cytosol | 2.3.1.179, 2.3.1.41 | NZ_CP004387_1_1880070_1881305 or NZ_CP004387_1_2795694_2796902 | -
MALONYL-ACPDECARBOX-RXN | H+ + Malonyl-acyl-carrierprotein- -> CO2 + Acetyl-ACP | cytosol | 2.3.1.179, 2.3.1.41 | NZ_CP004387_1_1880070_1881305 or NZ_CP004387_1_2795694_2796902 | -
(3R)-3-Hydroxybutanoyl-[acyl-carrier-protein] hydro-lyase | (R)-3-Hydroxybutanoyl-[acyl-carrier protein] -> H2O + But-2-enoyl-[acyl-carrier protein] | cytosol | 4.2.1.59, 4.2.1.58, 4.2.1.60, 4.2.1.61 | NZ_CP004387_1_2736362_2735931 or NZ_CP004387_1_2795094_2795603 | -
Butyryl-[acyl-carrier protein]:malonyl-CoA C-acyltransferase(decarboxylating, oxoacyl- and enoyl-reducing) | H+ + NADH + But-2-enoyl-[acyl-carrier protein] -> NAD + Butyryl-ACP | cytosol | 2.3.1.86 | NZ_CP004387_1_1498145_1499656 or NZ_CP004387_1_2188191_2188967 or NZ_CP004387_1_2578796_2577306 or NZ_CP004387_1_4140380_4138749 | -
3-hydroxyacyl-[acyl-carrier-protein] dehydratase (n-C4:0) | (R)-3-Hydroxyacyl-[acyl-carrier protein] <-> H2O + But-2-enoyl-[acyl-carrier protein] | cytosol | 4.2.1.59, 4.2.1.58, 4.2.1.60, 4.2.1.61 | NZ_CP004387_1_2736362_2735931 or NZ_CP004387_1_2795094_2795603 | -
(3R)-3-Hydroxybutanoyl-[acyl-carrier-protein] hydro-lyase | D-3-Hydroxyhexanoyl-[acp] <-> H2O + (2E)-Hexenoyl-[acp] | cytosol | 2.3.1.86 | NZ_CP004387_1_1498145_1499656 or NZ_CP004387_1_2578796_2577306 or NZ_CP004387_1_2736362_2735931 or NZ_CP004387_1_2795094_2795603 or NZ_CP004387_1_4140380_4138749 | -
Hexanoyl-[acyl-carrier protein]:malonyl-CoA C-acyltransferase(decarboxylating, oxoacyl- and enoyl-reducing) | H+ + NADH + (2E)-Hexenoyl-[acp] -> NAD + Hexanoyl-ACP | cytosol | 2.3.1.86 | NZ_CP004387_1_1498145_1499656 or NZ_CP004387_1_2188191_2188967 or NZ_CP004387_1_2578796_2577306 or NZ_CP004387_1_4140380_4138749 | -
(3R)-3-Hydroxypalmitoyl-[acyl-carrier-protein] hydro-lyase | R-3-hydroxypalmitoyl-acyl-carrierprotein- <-> H2O + (2E)-Hexadecenoyl-[acp] | cytosol | 2.3.1.86 | NZ_CP004387_1_1498145_1499656 or NZ_CP004387_1_2578796_2577306 or NZ_CP004387_1_2736362_2735931 or NZ_CP004387_1_2795094_2795603 or NZ_CP004387_1_4140380_4138749 | -
Hexadecanoyl-[acyl-carrier protein]:malonyl-CoA C-acyltransferase(decarboxylating, oxoacyl- and enoyl-reducing) | H+ + NADH + (2E)-Hexadecenoyl-[acp] -> NAD + hexadecanoyl-acp | cytosol | 2.3.1.86 | NZ_CP004387_1_1498145_1499656 or NZ_CP004387_1_2188191_2188967 or NZ_CP004387_1_2578796_2577306 or NZ_CP004387_1_4140380_4138749 | -
trans hexadecenoyl-[acp] reductase | H+ + NADH + (2E)-Hexadecenoyl-[acp] -> NAD + Palmitoyl-ACP | cytosol | 1.3.1.9 | NZ_CP004387_1_2188191_2188967 | -
(3R)-3-Hydroxybutanoyl-[acyl-carrier-protein] hydro-lyase | (R)-3-Hydroxyoctanoyl-[acyl-carrier protein] -> H2O + (2E)-Octenoyl-[acp] | cytosol | 2.3.1.86 | NZ_CP004387_1_1498145_1499656 or NZ_CP004387_1_2578796_2577306 or NZ_CP004387_1_2736362_2735931 or NZ_CP004387_1_2795094_2795603 or NZ_CP004387_1_4140380_4138749 | -
Octanoyl-[acyl-carrier protein]:malonyl-CoA C-acyltransferase(decarboxylating, oxoacyl- and enoyl-reducing) | H+ + NADH + (2E)-Octenoyl-[acp] -> NAD + Octanoyl-ACP | cytosol | 2.3.1.86 | NZ_CP004387_1_1498145_1499656 or NZ_CP004387_1_2188191_2188967 or NZ_CP004387_1_2578796_2577306 or NZ_CP004387_1_4140380_4138749 | -
(3R)-3-Hydroxypalmitoyl-[acyl-carrier-protein] hydro-lyase | HMA <-> H2O + (2E)-Tetradecenoyl-[acp] | cytosol | 2.3.1.86 | NZ_CP004387_1_1498145_1499656 or NZ_CP004387_1_2578796_2577306 or NZ_CP004387_1_2736362_2735931 or NZ_CP004387_1_2795094_2795603 or NZ_CP004387_1_4140380_4138749 | -
Tetradecanoyl-[acyl-carrier protein]:malonyl-CoA C-acyltransferase(decarboxylating, oxoacyl- and enoyl-reducing) | H+ + NADH + (2E)-Tetradecenoyl-[acp] -> NAD + Myristoyl-ACP | cytosol | 2.3.1.86 | NZ_CP004387_1_1498145_1499656 or NZ_CP004387_1_2188191_2188967 or NZ_CP004387_1_2578796_2577306 or NZ_CP004387_1_4140380_4138749 | -
acyl-[acyl-carrier-protein]:NAD+ oxidoreductase | H+ + NADH + trans-2,3-Dehydroacyl-[acyl-carrier protein] -> NAD + Acyl-[acyl-carrier protein] | cytosol | 1.3.1.9 | NZ_CP004387_1_2188191_2188967 | -
S-Adenosyl-L-methionine:unsaturated-phospholipid methyltransferase (cyclizing) | S-Adenosyl-L-methionine + Phospholipid olefinic fatty acid -> H+ + S-Adenosyl-homocysteine + Phospholipid cyclopropane fatty acid | cytosol | 2.1.1.79 | NZ_CP004387_1_3517807_3518859 | -
(3R)-3-Hydroxypalmitoyl-[acyl-carrier protein] hydro-lyase | R-3-hydroxypalmitoyl-acyl-carrierprotein- <-> H2O + 2-Hexadecenoyl-[acyl-carrier protein] | cytosol | 4.2.1.59, 4.2.1.58, 4.2.1.60, 4.2.1.61 | NZ_CP004387_1_2736362_2735931 or NZ_CP004387_1_2795094_2795603 | -
rxn07579 | H+ + NADH + (2E)-Octadecenoyl-[acp] -> NAD + Stearoyl-[acyl-carrier protein] | cytosol | 1.3.1.9 | NZ_CP004387_1_2188191_2188967 | -
cyclopropane fatty acid synthase (Phosphatidylethanolamine, n-C16:0) | 2 S-Adenosyl-L-methionine + phosphatidylethanolamine dihexadec-9enoyl -> 3 H+ + 2 S-Adenosyl-homocysteine + cyclopropane phosphatidylethanolamine dihexadec-9,10-cyclo-anoyl | cytosol | 2.1.1.79 | NZ_CP004387_1_3517807_3518859 | -
cyclopropane fatty acid synthase (Phosphatidylglycerol, n-C16:0) | 2 S-Adenosyl-L-methionine + Phosphatidylglycerol dihexadec-9-enoyl -> 2 H+ + 2 S-Adenosyl-homocysteine + cyclopropane phosphatidylglycerol dihexadec-9,10-cyclo-anoyl | cytosol | 2.1.1.79 | NZ_CP004387_1_3517807_3518859 | -
cyclopropane fatty acid synthase (Phosphatidylethanolamine, n-C18:0) | 2 S-Adenosyl-L-methionine + phosphatidylethanolamine dioctadec-11-enoyl -> 3 H+ + 2 S-Adenosyl-homocysteine + cyclopropane phosphatidylethanolamine dioctadec-11,12-cyclo-anoyl | cytosol | 2.1.1.79 | NZ_CP004387_1_3517807_3518859 | -
cyclopropane fatty acid synthase (Phosphatidylglycerol, n-C18:0) | 2 S-Adenosyl-L-methionine + Phosphatidylglycerol dioctadec-11-enoyl -> 2 H+ + 2 S-Adenosyl-homocysteine + cyclopropane phosphatidylglycerol dioctadec-11,12-cyclo-anoyl | cytosol | 2.1.1.79 | NZ_CP004387_1_3517807_3518859 | -
butanoyl-CoA:carbon-dioxide ligase (ADP-forming) | 4 H+ + ATP + H2CO3 + Butyryl-CoA -> Phosphate + ADP + Ethylmalonyl-CoA | cytosol | 6.4.1.3 | NZ_CP004387_1_1924425_1922467 and (NZ_CP004387_1_1926837_1925233 or NZ_CP004387_1_2286497_2287969) | -

Genes: NZ_CP004387_1_1924425_1922467, NZ_CP004387_1_1926837_1925233, NZ_CP004387_1_2286497_2287969, NZ_CP004387_1_1498145_1499656, NZ_CP004387_1_2188191_2188967, NZ_CP004387_1_2578796_2577306, NZ_CP004387_1_4140380_4138749, NZ_CP004387_1_2736362_2735931, NZ_CP004387_1_2795094_2795603, NZ_CP004387_1_1878722_1879459, NZ_CP004387_1_1880070_1881305, NZ_CP004387_1_2795694_2796902, NZ_CP004387_1_1159617_1162766, NZ_CP004387_1_1174996_1180008, NZ_CP004387_1_1179253_1184508, NZ_CP004387_1_1170067_1177032, NZ_CP004387_1_1184903_1192474, NZ_CP004387_1_3517807_3518859